# Folate transport and metabolism - Mannheimia varigena USDA-ARS-USMARC-1388
KEGG pathway mve04981
Organism: Mannheimia varigena USDA-ARS-USMARC-1388 (Prokaryotes > Bacteria > other Gammaproteobacteria > Mannheimia)
Derived from the reference map by orthology, which does not show that the pathway is active here.
Only part of this genome's gene assignments is listed here.
Class: Organismal Systems > Digestive system

Genes:
X875_3460: thymidylate synthase [K00560; EC 2.1.1.45]
X875_15390: Serine hydroxymethyltransferase 1 [K00600; EC 2.1.2.1]
X875_3820: 5-formyltetrahydrofolate cyclo-ligase [K01934; EC 6.3.3.2]
